# Cardiolipin Biosynthesis CL(16:0/i-18:0/21:0/i-22:0) (SMP0208959)

Organism: Homo sapiens
Category: Metabolite Pathway / Metabolic

## Summary
Cardiolipin (CL) is an important component of the inner mitochondrial membrane where it constitutes about 20% of the total lipid composition. It is essential for the optimal function of numerous enzymes that are involved in mitochondrial energy metabolism (Wikipedia). Cardiolipin biosynthesis occurs mainly in the mitochondria, but there also exists an alternative synthesis route for CDP-diacylglycerol that takes place in the endoplasmic reticulum. This second route may supplement this pathway. All membrane-localized enzymes are coloured dark green in the image. First, dihydroxyacetone phosphate (or glycerone phosphate) from glycolysis is used by the cytosolic enzyme glycerol-3-phosphate dehydrogenase [NAD(+)] to synthesize sn-glycerol 3-phosphate. Second, the mitochondrial outer membrane enzyme glycerol-3-phosphate acyltransferase esterifies an acyl-group to the sn-1 position of sn-glycerol 3-phosphate to form 1-acyl-sn-glycerol 3-phosphate (lysophosphatidic acid or LPA). Third, the enzyme 1-acyl-sn-glycerol-3-phosphate acyltransferase converts LPA into phosphatidic acid (PA or 1,2-diacyl-sn-glycerol 3-phosphate) by esterifying an acyl-group to the sn-2 position of the glycerol backbone. PA is then transferred to the inner mitochondrial membrane to continue cardiolipin synthesis. Fourth, magnesium-dependent phosphatidate cytidylyltransferase catalyzes the conversion of PA into CDP-diacylglycerol. Fifth, CDP-diacylglycerol--glycerol-3-phosphate 3-phosphatidyltransferase synthesizes phosphatidylglycerophosphate (PGP). Sixth, phosphatidylglycerophosphatase and protein-tyrosine phosphatase dephosphorylates PGP to form phosphatidylglycerol (PG). Last, cardiolipin synthase catalyzes the synthesis of cardiolipin by transferring a phosphatidyl group from a second CDP-diacylglycerol to PG. It requires a divalent metal cation cofactor.

## References
PMID 16678169, PMID 21173190, PMID 22409430, PMID 18238778, PMID 16460752, PMID 24549054, PMID 7772607, PMID 14702039, PMID 17974005